The Consensus Genome-Scale Metabolic Model of Yeast (hongzhonglu/digital_cell_course): Glycerolipid metabolism (part 1 of 2)
Organism: Saccharomyces cerevisiae S288C
200 reactions and 24 genes.

reaction | equation | compartment | EC | gene rule | PMID
r_0164: alcohol dehydrogenase (glycerol, NADP) | D-glyceraldehyde + H+ + NADPH → glycerol + NADP(+) | cytoplasm | 1.1.1.-, 1.1.1.21 | YPR1 [YDR368W] or GRE3 [YHR104W] | 12210903
r_0488: glycerol kinase | ATP + glycerol → ADP + glycerol 3-phosphate + H+ | cytoplasm | 2.7.1.30 | GUT1 [YHL032C] | -
r_0489: glycerol-3-phosphatase | glycerol 3-phosphate + H2O → glycerol + phosphate | cytoplasm | 3.1.3.21 | GPP2 [YER062C] or GPP1 [YIL053W] | -
r_0354: dihydroxyacetone kinase | ATP + glycerone → ADP + dihydroxyacetone phosphate + H+ | cytoplasm | 2.7.1.28, 2.7.1.29 | DAK2 [YFL053W] or DAK1 [YML070W] | -
r_2308: glycerol-3-phosphate acyltransferase (16:0), ER membrane | 2 H+ + palmitoyl-CoA + glycerol 3-phosphate → CoA + 1-acyl-sn-glycerol 3-phosphate (16:0) | endoplasmic reticulum membrane | 2.3.1.15, 2.3.1.42 | SCT1 [YBL011W] or GPT2 [YKR067W] | 22345606
r_2332: 1-acyl-sn-glycerol-3-phosphate acyltransferase (1-16:0, 2-16:1), ER membrane | palmitoleoyl-CoA(4-) + 1-acyl-sn-glycerol 3-phosphate (16:0) → CoA + phosphatidate (1-16:0, 2-16:1) | endoplasmic reticulum membrane | 2.3.1.23, 2.3.1.51 | ALE1 [YOR175C] | 22345606
r_2333: 1-acyl-sn-glycerol-3-phosphate acyltransferase (1-16:0, 2-18:1), ER membrane | oleoyl-CoA + 1-acyl-sn-glycerol 3-phosphate (16:0) → CoA + phosphatidate (1-16:0, 2-18:1) | endoplasmic reticulum membrane | 2.3.1.23, 2.3.1.51 | SLC1 [YDL052C] or ALE1 [YOR175C] | 22345606
r_2309: glycerol-3-phosphate acyltransferase (16:1), ER membrane | 2 H+ + palmitoleoyl-CoA(4-) + glycerol 3-phosphate → CoA + 1-acyl-sn-glycerol 3-phosphate (16:1) | endoplasmic reticulum membrane | 2.3.1.15, 2.3.1.42 | SCT1 [YBL011W] or GPT2 [YKR067W] | 22345606
r_2334: 1-acyl-sn-glycerol-3-phosphate acyltransferase (1-16:1, 2-16:1), ER membrane | palmitoleoyl-CoA(4-) + 1-acyl-sn-glycerol 3-phosphate (16:1) → CoA + phosphatidate (1-16:1, 2-16:1) | endoplasmic reticulum membrane | 2.3.1.23, 2.3.1.51 | ALE1 [YOR175C] | 22345606
r_2346: PA phosphatase (1-16:1, 2-16:1), ER membrane | H2O + phosphatidate (1-16:1, 2-16:1) → 2 H+ + phosphate + diglyceride (1-16:1, 2-16:1) | endoplasmic reticulum membrane | 3.1.3.4 | PAH1 [YMR165C] | 22345606
r_2370: diacylglycerol acyltransferase (1-16:1, 2-16:1, 3-16:0), ER membrane | palmitoyl-CoA + diglyceride (1-16:1, 2-16:1) → CoA + triglyceride (1-16:1, 2-16:1, 3-16:0) | endoplasmic reticulum membrane | 2.3.1.20, 2.3.1.22, 2.3.1.26 | ARE1 [YCR048W] or ARE2 [YNR019W] or DGA1 [YOR245C] | 22345606
r_2378: diacylglycerol acyltransferase (1-16:1, 2-16:1, 3-16:1), ER membrane | palmitoleoyl-CoA(4-) + diglyceride (1-16:1, 2-16:1) → CoA + triglyceride (1-16:1, 2-16:1, 3-16:1) | endoplasmic reticulum membrane | 2.3.1.20, 2.3.1.22, 2.3.1.26 | ARE1 [YCR048W] or ARE2 [YNR019W] or DGA1 [YOR245C] | 22345606
r_2386: diacylglycerol acyltransferase (1-16:1, 2-16:1, 3-18:0), ER membrane | stearoyl-CoA + diglyceride (1-16:1, 2-16:1) → CoA + triglyceride (1-16:1, 2-16:1, 3-18:0) | endoplasmic reticulum membrane | 2.3.1.20, 2.3.1.22, 2.3.1.26 | ARE1 [YCR048W] or ARE2 [YNR019W] or DGA1 [YOR245C] | 22345606
r_2394: diacylglycerol acyltransferase (1-16:1, 2-16:1, 3-18:1), ER membrane | oleoyl-CoA + diglyceride (1-16:1, 2-16:1) → CoA + triglyceride (1-16:1, 2-16:1, 3-18:1) | endoplasmic reticulum membrane | 2.3.1.20, 2.3.1.22, 2.3.1.26 | ARE1 [YCR048W] or ARE2 [YNR019W] or DGA1 [YOR245C] | 22345606
r_2335: 1-acyl-sn-glycerol-3-phosphate acyltransferase (1-16:1, 2-18:1), ER membrane | oleoyl-CoA + 1-acyl-sn-glycerol 3-phosphate (16:1) → CoA + phosphatidate (1-16:1, 2-18:1) | endoplasmic reticulum membrane | 2.3.1.23, 2.3.1.51 | SLC1 [YDL052C] or ALE1 [YOR175C] | 22345606
r_2310: glycerol-3-phosphate acyltransferase (18:0), ER membrane | 2 H+ + stearoyl-CoA + glycerol 3-phosphate → CoA + 1-acyl-sn-glycerol 3-phosphate (18:0) | endoplasmic reticulum membrane | 2.3.1.15, 2.3.1.42 | GPT2 [YKR067W] | 22345606
r_2336: 1-acyl-sn-glycerol-3-phosphate acyltransferase (1-18:0, 2-16:1), ER membrane | palmitoleoyl-CoA(4-) + 1-acyl-sn-glycerol 3-phosphate (18:0) → CoA + phosphatidate (1-18:0, 2-16:1) | endoplasmic reticulum membrane | 2.3.1.23, 2.3.1.51 | ALE1 [YOR175C] | 22345606
r_2337: 1-acyl-sn-glycerol-3-phosphate acyltransferase (1-18:0, 2-18:1), ER membrane | oleoyl-CoA + 1-acyl-sn-glycerol 3-phosphate (18:0) → CoA + phosphatidate (1-18:0, 2-18:1) | endoplasmic reticulum membrane | 2.3.1.23, 2.3.1.51 | SLC1 [YDL052C] or ALE1 [YOR175C] | 22345606
r_2311: glycerol-3-phosphate acyltransferase (18:1), ER membrane | 2 H+ + oleoyl-CoA + glycerol 3-phosphate → CoA + 1-acyl-sn-glycerol 3-phosphate (18:1) | endoplasmic reticulum membrane | 2.3.1.15, 2.3.1.42 | GPT2 [YKR067W] | 22345606
r_2338: 1-acyl-sn-glycerol-3-phosphate acyltransferase (1-18:1, 2-16:1), ER membrane | palmitoleoyl-CoA(4-) + 1-acyl-sn-glycerol 3-phosphate (18:1) → CoA + phosphatidate (1-18:1, 2-16:1) | endoplasmic reticulum membrane | 2.3.1.23, 2.3.1.51 | ALE1 [YOR175C] | 22345606
r_2339: 1-acyl-sn-glycerol-3-phosphate acyltransferase (1-18:1, 2-18:1), ER membrane | oleoyl-CoA + 1-acyl-sn-glycerol 3-phosphate (18:1) → CoA + phosphatidate (1-18:1, 2-18:1) | endoplasmic reticulum membrane | 2.3.1.23, 2.3.1.51 | SLC1 [YDL052C] or ALE1 [YOR175C] | 22345606
r_2312: dihydroxyacetone phosphate acyltransferase (16:0), ER membrane | 2 H+ + palmitoyl-CoA + dihydroxyacetone phosphate → CoA + acylglycerone phosphate (16:0) | endoplasmic reticulum membrane | 2.3.1.15, 2.3.1.42 | SCT1 [YBL011W] or GPT2 [YKR067W] | 22345606
r_2313: dihydroxyacetone phosphate acyltransferase (16:1), ER membrane | 2 H+ + palmitoleoyl-CoA(4-) + dihydroxyacetone phosphate → CoA + acylglycerone phosphate (16:1) | endoplasmic reticulum membrane | 2.3.1.15, 2.3.1.42 | SCT1 [YBL011W] or GPT2 [YKR067W] | 22345606
r_2314: dihydroxyacetone phosphate acyltransferase (18:0), ER membrane | 2 H+ + stearoyl-CoA + dihydroxyacetone phosphate → CoA + acylglycerone phosphate (18:0) | endoplasmic reticulum membrane | 2.3.1.15, 2.3.1.42 | GPT2 [YKR067W] | 22345606
r_2315: dihydroxyacetone phosphate acyltransferase (18:1), ER membrane | 2 H+ + oleoyl-CoA + dihydroxyacetone phosphate → CoA + acylglycerone phosphate (18:1) | endoplasmic reticulum membrane | 2.3.1.15, 2.3.1.42 | GPT2 [YKR067W] | 22345606
r_2316: glycerol-3-phosphate acyltransferase (16:0), lipid particle | glycerol 3-phosphate [lipid particle] + 2 H+ [endoplasmic reticulum membrane] + palmitoyl-CoA [lipid particle] → CoA [lipid particle] + 1-acyl-sn-glycerol 3-phosphate (16:0) [lipid particle] | several | 2.3.1.15, 2.3.1.42 | GPT2 [YKR067W] | 22345606
r_2340: 1-acyl-sn-glycerol-3-phosphate acyltransferase (1-16:0, 2-18:1), lipid particle | oleoyl-CoA + 1-acyl-sn-glycerol 3-phosphate (16:0) → CoA + phosphatidate (1-16:0, 2-18:1) | lipid particle | 2.3.1.51, 3.1.1.3 | SLC1 [YDL052C] or TGL4 [YKR089C] or TGL5 [YOR081C] | 22345606
r_2317: glycerol-3-phosphate acyltransferase (16:1), lipid particle | glycerol 3-phosphate [lipid particle] + 2 H+ [endoplasmic reticulum membrane] + palmitoleoyl-CoA(4-) [lipid particle] → CoA [lipid particle] + 1-acyl-sn-glycerol 3-phosphate (16:1) [lipid particle] | several | 2.3.1.15, 2.3.1.42 | GPT2 [YKR067W] | 22345606
r_2341: 1-acyl-sn-glycerol-3-phosphate acyltransferase (1-16:1, 2-18:1), lipid particle | oleoyl-CoA + 1-acyl-sn-glycerol 3-phosphate (16:1) → CoA + phosphatidate (1-16:1, 2-18:1) | lipid particle | 2.3.1.51, 3.1.1.3 | SLC1 [YDL052C] or TGL4 [YKR089C] or TGL5 [YOR081C] | 22345606
r_2318: glycerol-3-phosphate acyltransferase (18:0), lipid particle | glycerol 3-phosphate [lipid particle] + 2 H+ [endoplasmic reticulum membrane] + stearoyl-CoA [lipid particle] → CoA [lipid particle] + 1-acyl-sn-glycerol 3-phosphate (18:0) [lipid particle] | several | 2.3.1.15, 2.3.1.42 | GPT2 [YKR067W] | 22345606
r_2342: 1-acyl-sn-glycerol-3-phosphate acyltransferase (1-18:0, 2-18:1), lipid particle | oleoyl-CoA + 1-acyl-sn-glycerol 3-phosphate (18:0) → CoA + phosphatidate (1-18:0, 2-18:1) | lipid particle | 2.3.1.51, 3.1.1.3 | SLC1 [YDL052C] or TGL4 [YKR089C] or TGL5 [YOR081C] | 22345606
r_2319: glycerol-3-phosphate acyltransferase (18:1), lipid particle | glycerol 3-phosphate [lipid particle] + 2 H+ [endoplasmic reticulum membrane] + oleoyl-CoA [lipid particle] → CoA [lipid particle] + 1-acyl-sn-glycerol 3-phosphate (18:1) [lipid particle] | several | 2.3.1.15, 2.3.1.42 | GPT2 [YKR067W] | 22345606
r_2343: 1-acyl-sn-glycerol-3-phosphate acyltransferase (1-18:1, 2-18:1), lipid particle | oleoyl-CoA + 1-acyl-sn-glycerol 3-phosphate (18:1) → CoA + phosphatidate (1-18:1, 2-18:1) | lipid particle | 2.3.1.51, 3.1.1.3 | SLC1 [YDL052C] or TGL4 [YKR089C] or TGL5 [YOR081C] | 22345606
r_2320: dihydroxyacetone phosphate acyltransferase (16:0), lipid particle | dihydroxyacetone phosphate + 2 H+ + palmitoyl-CoA → CoA + acylglycerone phosphate (16:0) | lipid particle | 2.3.1.15, 2.3.1.42 | GPT2 [YKR067W] | 22345606
r_2321: dihydroxyacetone phosphate acyltransferase (16:1), lipid particle | dihydroxyacetone phosphate + 2 H+ + palmitoleoyl-CoA(4-) → CoA + acylglycerone phosphate (16:1) | lipid particle | 2.3.1.15, 2.3.1.42 | GPT2 [YKR067W] | 22345606
r_2322: dihydroxyacetone phosphate acyltransferase (18:0), lipid particle | dihydroxyacetone phosphate + 2 H+ + stearoyl-CoA → CoA + acylglycerone phosphate (18:0) | lipid particle | 2.3.1.15, 2.3.1.42 | GPT2 [YKR067W] | 22345606
r_2323: dihydroxyacetone phosphate acyltransferase (18:1), lipid particle | dihydroxyacetone phosphate + 2 H+ + oleoyl-CoA → CoA + acylglycerone phosphate (18:1) | lipid particle | 2.3.1.15, 2.3.1.42 | GPT2 [YKR067W] | 22345606
r_2368: diacylglycerol acyltransferase (1-16:0, 2-16:1, 3-16:0), ER membrane | palmitoyl-CoA + diglyceride (1-16:0, 2-16:1) → CoA + triglyceride (1-16:0, 2-16:1, 3-16:0) | endoplasmic reticulum membrane | 2.3.1.20, 2.3.1.22, 2.3.1.26 | ARE1 [YCR048W] or ARE2 [YNR019W] or DGA1 [YOR245C] | 22345606
r_2369: diacylglycerol acyltransferase (1-16:0, 2-18:1, 3-16:0), ER membrane | palmitoyl-CoA + diglyceride (1-16:0, 2-18:1) → CoA + triglyceride (1-16:0, 2-18:1, 3-16:0) | endoplasmic reticulum membrane | 2.3.1.20, 2.3.1.22, 2.3.1.26 | ARE1 [YCR048W] or ARE2 [YNR019W] or DGA1 [YOR245C] | 22345606
r_2371: diacylglycerol acyltransferase (1-16:1, 2-18:1, 3-16:0), ER membrane | palmitoyl-CoA + diglyceride (1-16:1, 2-18:1) → CoA + triglyceride (1-16:1, 2-18:1, 3-16:0) | endoplasmic reticulum membrane | 2.3.1.20, 2.3.1.22, 2.3.1.26 | ARE1 [YCR048W] or ARE2 [YNR019W] or DGA1 [YOR245C] | 22345606
r_2372: diacylglycerol acyltransferase (1-18:0, 2-16:1, 3-16:0), ER membrane | palmitoyl-CoA + diglyceride (1-18:0, 2-16:1) → CoA + triglyceride (1-18:0, 2-16:1, 3-16:0) | endoplasmic reticulum membrane | 2.3.1.20, 2.3.1.22, 2.3.1.26 | ARE1 [YCR048W] or ARE2 [YNR019W] or DGA1 [YOR245C] | 22345606
r_2373: diacylglycerol acyltransferase (1-18:0, 2-18:1, 3-16:0), ER membrane | palmitoyl-CoA + diglyceride (1-18:0, 2-18:1) → CoA + triglyceride (1-18:0, 2-18:1, 3-16:0) | endoplasmic reticulum membrane | 2.3.1.20, 2.3.1.22, 2.3.1.26 | ARE1 [YCR048W] or ARE2 [YNR019W] or DGA1 [YOR245C] | 22345606
r_2374: diacylglycerol acyltransferase (1-18:1, 2-16:1, 3-16:0), ER membrane | palmitoyl-CoA + diglyceride (1-18:1, 2-16:1) → CoA + triglyceride (1-18:1, 2-16:1, 3-16:0) | endoplasmic reticulum membrane | 2.3.1.20, 2.3.1.22, 2.3.1.26 | ARE1 [YCR048W] or ARE2 [YNR019W] or DGA1 [YOR245C] | 22345606
r_2375: diacylglycerol acyltransferase (1-18:1, 2-18:1, 3-16:0), ER membrane | palmitoyl-CoA + diglyceride (1-18:1, 2-18:1) → CoA + triglyceride (1-18:1, 2-18:1, 3-16:0) | endoplasmic reticulum membrane | 2.3.1.20, 2.3.1.22, 2.3.1.26 | ARE1 [YCR048W] or ARE2 [YNR019W] or DGA1 [YOR245C] | 22345606
r_2376: diacylglycerol acyltransferase (1-16:0, 2-16:1, 3-16:1), ER membrane | palmitoleoyl-CoA(4-) + diglyceride (1-16:0, 2-16:1) → CoA + triglyceride (1-16:0, 2-16:1, 3-16:1) | endoplasmic reticulum membrane | 2.3.1.20, 2.3.1.22, 2.3.1.26 | ARE1 [YCR048W] or ARE2 [YNR019W] or DGA1 [YOR245C] | 22345606
r_2377: diacylglycerol acyltransferase (1-16:0, 2-18:1, 3-16:1), ER membrane | palmitoleoyl-CoA(4-) + diglyceride (1-16:0, 2-18:1) → CoA + triglyceride (1-16:0, 2-18:1, 3-16:1) | endoplasmic reticulum membrane | 2.3.1.20, 2.3.1.22, 2.3.1.26 | ARE1 [YCR048W] or ARE2 [YNR019W] or DGA1 [YOR245C] | 22345606
r_2379: diacylglycerol acyltransferase (1-16:1, 2-18:1, 3-16:1), ER membrane | palmitoleoyl-CoA(4-) + diglyceride (1-16:1, 2-18:1) → CoA + triglyceride (1-16:1, 2-18:1, 3-16:1) | endoplasmic reticulum membrane | 2.3.1.20, 2.3.1.22, 2.3.1.26 | ARE1 [YCR048W] or ARE2 [YNR019W] or DGA1 [YOR245C] | 22345606
r_2380: diacylglycerol acyltransferase (1-18:0, 2-16:1, 3-16:1), ER membrane | palmitoleoyl-CoA(4-) + diglyceride (1-18:0, 2-16:1) → CoA + triglyceride (1-18:0, 2-16:1, 3-16:1) | endoplasmic reticulum membrane | 2.3.1.20, 2.3.1.22, 2.3.1.26 | ARE1 [YCR048W] or ARE2 [YNR019W] or DGA1 [YOR245C] | 22345606
r_2381: diacylglycerol acyltransferase (1-18:0, 2-18:1, 3-16:1), ER membrane | palmitoleoyl-CoA(4-) + diglyceride (1-18:0, 2-18:1) → CoA + triglyceride (1-18:0, 2-18:1, 3-16:1) | endoplasmic reticulum membrane | 2.3.1.20, 2.3.1.22, 2.3.1.26 | ARE1 [YCR048W] or ARE2 [YNR019W] or DGA1 [YOR245C] | 22345606
r_2382: diacylglycerol acyltransferase (1-18:1, 2-16:1, 3-16:1), ER membrane | palmitoleoyl-CoA(4-) + diglyceride (1-18:1, 2-16:1) → CoA + triglyceride (1-18:1, 2-16:1, 3-16:1) | endoplasmic reticulum membrane | 2.3.1.20, 2.3.1.22, 2.3.1.26 | ARE1 [YCR048W] or ARE2 [YNR019W] or DGA1 [YOR245C] | 22345606
r_2383: diacylglycerol acyltransferase (1-18:1, 2-18:1, 3-16:1), ER membrane | palmitoleoyl-CoA(4-) + diglyceride (1-18:1, 2-18:1) → CoA + triglyceride (1-18:1, 2-18:1, 3-16:1) | endoplasmic reticulum membrane | 2.3.1.20, 2.3.1.22, 2.3.1.26 | ARE1 [YCR048W] or ARE2 [YNR019W] or DGA1 [YOR245C] | 22345606
r_2384: diacylglycerol acyltransferase (1-16:0, 2-16:1, 3-18:0), ER membrane | stearoyl-CoA + diglyceride (1-16:0, 2-16:1) → CoA + triglyceride (1-16:0, 2-16:1, 3-18:0) | endoplasmic reticulum membrane | 2.3.1.20, 2.3.1.22, 2.3.1.26 | ARE1 [YCR048W] or ARE2 [YNR019W] or DGA1 [YOR245C] | 22345606
r_2385: diacylglycerol acyltransferase (1-16:0, 2-18:1, 3-18:0), ER membrane | stearoyl-CoA + diglyceride (1-16:0, 2-18:1) → CoA + triglyceride (1-16:0, 2-18:1, 3-18:0) | endoplasmic reticulum membrane | 2.3.1.20, 2.3.1.22, 2.3.1.26 | ARE1 [YCR048W] or ARE2 [YNR019W] or DGA1 [YOR245C] | 22345606
r_2387: diacylglycerol acyltransferase (1-16:1, 2-18:1, 3-18:0), ER membrane | stearoyl-CoA + diglyceride (1-16:1, 2-18:1) → CoA + triglyceride (1-16:1, 2-18:1, 3-18:0) | endoplasmic reticulum membrane | 2.3.1.20, 2.3.1.22, 2.3.1.26 | ARE1 [YCR048W] or ARE2 [YNR019W] or DGA1 [YOR245C] | 22345606
r_2388: diacylglycerol acyltransferase (1-18:0, 2-16:1, 3-18:0), ER membrane | stearoyl-CoA + diglyceride (1-18:0, 2-16:1) → CoA + triglyceride (1-18:0, 2-16:1, 3-18:0) | endoplasmic reticulum membrane | 2.3.1.20, 2.3.1.22, 2.3.1.26 | ARE1 [YCR048W] or ARE2 [YNR019W] or DGA1 [YOR245C] | 22345606
r_2389: diacylglycerol acyltransferase (1-18:0, 2-18:1, 3-18:0), ER membrane | stearoyl-CoA + diglyceride (1-18:0, 2-18:1) → CoA + triglyceride (1-18:0, 2-18:1, 3-18:0) | endoplasmic reticulum membrane | 2.3.1.20, 2.3.1.22, 2.3.1.26 | ARE1 [YCR048W] or ARE2 [YNR019W] or DGA1 [YOR245C] | 22345606
r_2390: diacylglycerol acyltransferase (1-18:1, 2-16:1, 3-18:0), ER membrane | stearoyl-CoA + diglyceride (1-18:1, 2-16:1) → CoA + triglyceride (1-18:1, 2-16:1, 3-18:0) | endoplasmic reticulum membrane | 2.3.1.20, 2.3.1.22, 2.3.1.26 | ARE1 [YCR048W] or ARE2 [YNR019W] or DGA1 [YOR245C] | 22345606
r_2391: diacylglycerol acyltransferase (1-18:1, 2-18:1, 3-18:0), ER membrane | stearoyl-CoA + diglyceride (1-18:1, 2-18:1) → CoA + triglyceride (1-18:1, 2-18:1, 3-18:0) | endoplasmic reticulum membrane | 2.3.1.20, 2.3.1.22, 2.3.1.26 | ARE1 [YCR048W] or ARE2 [YNR019W] or DGA1 [YOR245C] | 22345606
r_2392: diacylglycerol acyltransferase (1-16:0, 2-16:1, 3-18:1), ER membrane | oleoyl-CoA + diglyceride (1-16:0, 2-16:1) → CoA + triglyceride (1-16:0, 2-16:1, 3-18:1) | endoplasmic reticulum membrane | 2.3.1.20, 2.3.1.22, 2.3.1.26 | ARE1 [YCR048W] or ARE2 [YNR019W] or DGA1 [YOR245C] | 22345606
r_2393: diacylglycerol acyltransferase (1-16:0, 2-18:1, 3-18:1), ER membrane | oleoyl-CoA + diglyceride (1-16:0, 2-18:1) → CoA + triglyceride (1-16:0, 2-18:1, 3-18:1) | endoplasmic reticulum membrane | 2.3.1.20, 2.3.1.22, 2.3.1.26 | ARE1 [YCR048W] or ARE2 [YNR019W] or DGA1 [YOR245C] | 22345606
r_2395: diacylglycerol acyltransferase (1-16:1, 2-18:1, 3-18:1), ER membrane | oleoyl-CoA + diglyceride (1-16:1, 2-18:1) → CoA + triglyceride (1-16:1, 2-18:1, 3-18:1) | endoplasmic reticulum membrane | 2.3.1.20, 2.3.1.22, 2.3.1.26 | ARE1 [YCR048W] or ARE2 [YNR019W] or DGA1 [YOR245C] | 22345606
r_2396: diacylglycerol acyltransferase (1-18:0, 2-16:1, 3-18:1), ER membrane | oleoyl-CoA + diglyceride (1-18:0, 2-16:1) → CoA + triglyceride (1-18:0, 2-16:1, 3-18:1) | endoplasmic reticulum membrane | 2.3.1.20, 2.3.1.22, 2.3.1.26 | ARE1 [YCR048W] or ARE2 [YNR019W] or DGA1 [YOR245C] | 22345606
r_2397: diacylglycerol acyltransferase (1-18:0, 2-18:1, 3-18:1), ER membrane | oleoyl-CoA + diglyceride (1-18:0, 2-18:1) → CoA + triglyceride (1-18:0, 2-18:1, 3-18:1) | endoplasmic reticulum membrane | 2.3.1.20, 2.3.1.22, 2.3.1.26 | ARE1 [YCR048W] or ARE2 [YNR019W] or DGA1 [YOR245C] | 22345606
r_2398: diacylglycerol acyltransferase (1-18:1, 2-16:1, 3-18:1), ER membrane | oleoyl-CoA + diglyceride (1-18:1, 2-16:1) → CoA + triglyceride (1-18:1, 2-16:1, 3-18:1) | endoplasmic reticulum membrane | 2.3.1.20, 2.3.1.22, 2.3.1.26 | ARE1 [YCR048W] or ARE2 [YNR019W] or DGA1 [YOR245C] | 22345606
r_2399: diacylglycerol acyltransferase (1-18:1, 2-18:1, 3-18:1), ER membrane | oleoyl-CoA + diglyceride (1-18:1, 2-18:1) → CoA + triglyceride (1-18:1, 2-18:1, 3-18:1) | endoplasmic reticulum membrane | 2.3.1.20, 2.3.1.22, 2.3.1.26 | ARE1 [YCR048W] or ARE2 [YNR019W] or DGA1 [YOR245C] | 22345606
r_3244: lysoPA phosphatase (16:0), vacuolar membrane | H2O + 1-acyl-sn-glycerol 3-phosphate (16:0) → phosphate + 2 H+ + 1-monoglyceride (16:0) | vacuolar membrane | 3.1.3.4, 3.1.3.81 | DPP1 [YDR284C] | 22345606
r_3245: lysoPA phosphatase (16:1), vacuolar membrane | H2O + 1-acyl-sn-glycerol 3-phosphate (16:1) → phosphate + 2 H+ + 1-monoglyceride (16:1) | vacuolar membrane | 3.1.3.4, 3.1.3.81 | DPP1 [YDR284C] | 22345606
r_3246: lysoPA phosphatase (18:0), vacuolar membrane | H2O + 1-acyl-sn-glycerol 3-phosphate (18:0) → phosphate + 2 H+ + 1-monoglyceride (18:0) | vacuolar membrane | 3.1.3.4, 3.1.3.81 | DPP1 [YDR284C] | 22345606
r_3247: lysoPA phosphatase (18:1), vacuolar membrane | H2O + 1-acyl-sn-glycerol 3-phosphate (18:1) → phosphate + 2 H+ + 1-monoglyceride (18:1) | vacuolar membrane | 3.1.3.4, 3.1.3.81 | DPP1 [YDR284C] | 22345606
r_3316: PC phospholipase A2 (1-16:0, 2-16:1), lipid particle | H2O + phosphatidylcholine (1-16:0, 2-16:1) → H+ + palmitoleate + 1-acylglycerophosphocholine (16:0) | lipid particle | 3.1.1.3 | TGL4 [YKR089C] | 22345606
r_3317: PC phospholipase A2 (1-16:1, 2-16:1), lipid particle | H2O + phosphatidylcholine (1-16:1, 2-16:1) → H+ + palmitoleate + 1-acylglycerophosphocholine (16:1) | lipid particle | 3.1.1.3 | TGL4 [YKR089C] | 22345606
r_3318: PC phospholipase A2 (1-18:0, 2-16:1), lipid particle | H2O + phosphatidylcholine (1-18:0, 2-16:1) → H+ + palmitoleate + 1-acylglycerophosphocholine (18:0) | lipid particle | 3.1.1.3 | TGL4 [YKR089C] | 22345606
r_3319: PC phospholipase A2 (1-18:1, 2-16:1), lipid particle | H2O + phosphatidylcholine (1-18:1, 2-16:1) → H+ + palmitoleate + 1-acylglycerophosphocholine (18:1) | lipid particle | 3.1.1.3 | TGL4 [YKR089C] | 22345606
r_3320: PC phospholipase A2 (1-16:0, 2-18:1), lipid particle | H2O + phosphatidylcholine (1-16:0, 2-18:1) → H+ + oleate + 1-acylglycerophosphocholine (16:0) | lipid particle | 3.1.1.3 | TGL4 [YKR089C] | 22345606
r_3321: PC phospholipase A2 (1-16:1, 2-18:1), lipid particle | H2O + phosphatidylcholine (1-16:1, 2-18:1) → H+ + oleate + 1-acylglycerophosphocholine (16:1) | lipid particle | 3.1.1.3 | TGL4 [YKR089C] | 22345606
r_3322: PC phospholipase A2 (1-18:0, 2-18:1), lipid particle | H2O + phosphatidylcholine (1-18:0, 2-18:1) → H+ + oleate + 1-acylglycerophosphocholine (18:0) | lipid particle | 3.1.1.3 | TGL4 [YKR089C] | 22345606
r_3323: PC phospholipase A2 (1-18:1, 2-18:1), lipid particle | H2O + phosphatidylcholine (1-18:1, 2-18:1) → H+ + oleate + 1-acylglycerophosphocholine (18:1) | lipid particle | 3.1.1.3 | TGL4 [YKR089C] | 22345606
r_3324: PE phospholipase A2 (1-16:0, 2-16:1), lipid particle | H2O + phosphatidylethanolamine (1-16:0, 2-16:1) → H+ + palmitoleate + 1-acylglycerophosphoethanolamine (16:0) | lipid particle | 3.1.1.3 | TGL4 [YKR089C] | 22345606
r_3312: lysoPE (1-16:0) oleoyl-CoA acyltransferase, lipid particle | oleoyl-CoA + 1-acylglycerophosphoethanolamine (16:0) → CoA + phosphatidylethanolamine (1-16:0, 2-18:1) | lipid particle | 3.1.1.3 | TGL3 [YMR313C] | 20016004
r_3328: PE phospholipase A2 (1-16:0, 2-18:1), lipid particle | H2O + phosphatidylethanolamine (1-16:0, 2-18:1) → H+ + oleate + 1-acylglycerophosphoethanolamine (16:0) | lipid particle | 3.1.1.3 | TGL4 [YKR089C] | 22345606
r_3325: PE phospholipase A2 (1-16:1, 2-16:1), lipid particle | H2O + phosphatidylethanolamine (1-16:1, 2-16:1) → H+ + palmitoleate + 1-acylglycerophosphoethanolamine (16:1) | lipid particle | 3.1.1.3 | TGL4 [YKR089C] | 22345606
r_3313: lysoPE (1-16:1) oleoyl-CoA acyltransferase, lipid particle | oleoyl-CoA + 1-acylglycerophosphoethanolamine (16:1) → CoA + phosphatidylethanolamine (1-16:1, 2-18:1) | lipid particle | 3.1.1.3 | TGL3 [YMR313C] | 20016004
r_3329: PE phospholipase A2 (1-16:1, 2-18:1), lipid particle | H2O + phosphatidylethanolamine (1-16:1, 2-18:1) → H+ + oleate + 1-acylglycerophosphoethanolamine (16:1) | lipid particle | 3.1.1.3 | TGL4 [YKR089C] | 22345606
r_3326: PE phospholipase A2 (1-18:0, 2-16:1), lipid particle | H2O + phosphatidylethanolamine (1-18:0, 2-16:1) → H+ + palmitoleate + 1-acylglycerophosphoethanolamine (18:0) | lipid particle | 3.1.1.3 | TGL4 [YKR089C] | 22345606
r_3314: lysoPE (1-18:0) oleoyl-CoA acyltransferase, lipid particle | oleoyl-CoA + 1-acylglycerophosphoethanolamine (18:0) → CoA + phosphatidylethanolamine (1-18:0, 2-18:1) | lipid particle | 3.1.1.3 | TGL3 [YMR313C] | 20016004
r_3330: PE phospholipase A2 (1-18:0, 2-18:1), lipid particle | H2O + phosphatidylethanolamine (1-18:0, 2-18:1) → H+ + oleate + 1-acylglycerophosphoethanolamine (18:0) | lipid particle | 3.1.1.3 | TGL4 [YKR089C] | 22345606
r_3327: PE phospholipase A2 (1-18:1, 2-16:1), lipid particle | H2O + phosphatidylethanolamine (1-18:1, 2-16:1) → H+ + palmitoleate + 1-acylglycerophosphoethanolamine (18:1) | lipid particle | 3.1.1.3 | TGL4 [YKR089C] | 22345606
r_3315: lysoPE (1-18:1) oleoyl-CoA acyltransferase, lipid particle | oleoyl-CoA + 1-acylglycerophosphoethanolamine (18:1) → CoA + phosphatidylethanolamine (1-18:1, 2-18:1) | lipid particle | 3.1.1.3 | TGL3 [YMR313C] | 20016004
r_3331: PE phospholipase A2 (1-18:1, 2-18:1), lipid particle | H2O + phosphatidylethanolamine (1-18:1, 2-18:1) → H+ + oleate + 1-acylglycerophosphoethanolamine (18:1) | lipid particle | 3.1.1.3 | TGL4 [YKR089C] | 22345606
r_3332: PA kinase (1-16:0, 2-16:1), Golgi membrane | phosphatidate (1-16:0, 2-16:1) + H+ + ATP ⇌ ADP + 1,2-diacylglycerol 3-diphosphate (1-16:0, 2-16:1) | Golgi membrane | - | - | -
r_3333: PA kinase (1-16:1, 2-16:1), Golgi membrane | phosphatidate (1-16:1, 2-16:1) + H+ + ATP ⇌ ADP + 1,2-diacylglycerol 3-diphosphate (1-16:1, 2-16:1) | Golgi membrane | - | - | -
r_3334: PA kinase (1-18:0, 2-16:1), Golgi membrane | phosphatidate (1-18:0, 2-16:1) + H+ + ATP ⇌ ADP + 1,2-diacylglycerol 3-diphosphate (1-18:0, 2-16:1) | Golgi membrane | - | - | -
r_3335: PA kinase (1-18:1, 2-16:1), Golgi membrane | phosphatidate (1-18:1, 2-16:1) + H+ + ATP ⇌ ADP + 1,2-diacylglycerol 3-diphosphate (1-18:1, 2-16:1) | Golgi membrane | - | - | -
r_3336: PA kinase (1-16:0, 2-18:1), Golgi membrane | phosphatidate (1-16:0, 2-18:1) + H+ + ATP ⇌ ADP + 1,2-diacylglycerol 3-diphosphate (1-16:0, 2-18:1) | Golgi membrane | - | - | -
r_3337: PA kinase (1-16:1, 2-18:1), Golgi membrane | phosphatidate (1-16:1, 2-18:1) + H+ + ATP ⇌ ADP + 1,2-diacylglycerol 3-diphosphate (1-16:1, 2-18:1) | Golgi membrane | - | - | -
r_3338: PA kinase (1-18:0, 2-18:1), Golgi membrane | phosphatidate (1-18:0, 2-18:1) + H+ + ATP ⇌ ADP + 1,2-diacylglycerol 3-diphosphate (1-18:0, 2-18:1) | Golgi membrane | - | - | -